One subsystem of Path2Models BMID000000140495, a genome-scale metabolic model of Synechococcus sp. (strain ATCC 27144 / PCC 6301 / SAUG 1402/1): 24 reactions and 24 genes.
The model assigns no subsystems; reactions are grouped by the KEGG pathway of their KEGG reaction, so a group may be only a fragment of its pathway. Arrows are two-way because the pipeline did not curate directions.

- H2O + 1,4-dihydroxy-2-naphthoyl-CoA(4-) ⇌ H(+) + 4-(2'-carboxyphenyl)-4-oxobutyryl-CoA in the intracellular. 4-(2-carboxyphenyl)-4-oxobutanoyl-CoA dehydratase (cyclizing) (EC 4.1.3.36), encoded by syc0926_d or MetaCyc_GCDQ_944_MONOMER. KEGG R07263.
- diphosphate(3-) + AMP + 4-(2'-carboxyphenyl)-4-oxobutyryl-CoA ⇌ CoA + 2-succinatobenzoate + ATP in the intracellular. O-Succinylbenzoate:CoA ligase (AMP-forming) (EC 6.2.1.26), encoded by syc0525_c or MetaCyc_GCDQ_534_MONOMER. KEGG R04030.
- 2-succinatobenzoate + H2O ⇌ (1R,6R)-2-(3-carboxylatopropanoyl)-6-hydroxycyclohexa-2,4-diene-1-carboxylate in the intracellular. (1R,6R)-6-hydroxy-2-succinylcyclohexa-2,4-diene-1-carboxylate hydrolyase (2-succinylbenzoate-forming) (EC 4.2.1.113), encoded by syc0526_c or MetaCyc_GCDQ_535_MONOMER. KEGG R04031.
- (1R,6R)-2-(3-carboxylatopropanoyl)-6-hydroxycyclohexa-2,4-diene-1-carboxylate + pyruvate ⇌ 2-succinyl-5-enolpyruvyl-6-hydroxy-3-cyclohexene-1-carboxylate in the intracellular. 2-succinyl-6-hydroxy-2,4-cyclohexadiene-1-carboxylate synthase (EC 4.2.99.20), encoded by syc0762_c or MetaCyc_GCDQ_775_MONOMER. KEGG R08166.
- H(+) + 2-oxoglutarate + isochorismate(2-) ⇌ CO(2) + 2-succinyl-5-enolpyruvyl-6-hydroxy-3-cyclohexene-1-carboxylate in the intracellular. 2-succinyl-5-enolpyruvyl-6-hydroxy-3-cyclohexene-1-carboxylate synthase (EC 2.2.1.9), encoded by syc0121_d or MetaCyc_GCDQ_125_MONOMER. KEGG R08165.
- H(+) + 4-Hydroxy-3-polyprenylbenzoate ⇌ CO(2) + 2-Polyprenylphenol in the intracellular. 4-hydroxy-3-polyprenylbenzoate carboxy-lyase (EC 4.1.1.-), encoded by syc1522_d or syc2185_d. KEGG R04985.
- H(+) + 4-hydroxy-3-octaprenylbenzoate ⇌ CO(2) + 2-octaprenylphenol in the intracellular. 3-octaprenyl-4-hydroxybenzoate carboxy-lyase (EC 4.1.1.-), encoded by syc1522_d or syc2185_d or MetaCyc_GCDQ_1556_MONOMER. KEGG R04986.
- 3-(all-trans-octaprenyl)benzene-1,2-diol + H2O + NADP(+) ⇌ H(+) + 2-octaprenylphenol + dioxygen + NADPH in the intracellular. R04987 (EC 1.14.13.-), encoded by MetaCyc_GCDQ_685_MONOMER. KEGG R04987.
- H2O + 2-Polyprenyl-6-methoxy-1,4-benzoquinone ⇌ dioxygen + 2-Polyprenyl-6-methoxyphenol in the intracellular. R08773 (EC 1.14.13.-), encoded by syc2038_c. KEGG R08773.
- 2-methoxy-6-(all-trans-octaprenyl)phenol + dioxygen + NADPH ⇌ 6-methoxy-2-octaprenyl-1,4-benzoquinone + H2O + NADP(+) in the intracellular. R04989 (EC 1.14.13.-), encoded by syc2038_c. KEGG R04989.
- H(+) + S-adenosyl-L-homocysteine + 2-Octaprenyl-3-methyl-6-methoxy-1,4-benzoquinone ⇌ S-adenosyl-L-methionine + 6-methoxy-2-octaprenyl-1,4-benzoquinone in the intracellular. methyltransferase (EC 2.1.1.163, 2.1.1.201), encoded by syc0450_d. KEGG R04990.
- H(+) + Phylloquinone + S-adenosyl-L-homocysteine ⇌ S-adenosyl-L-methionine + demethylphylloquinone in the intracellular. R06859 (EC 2.1.1.163), encoded by syc0450_d. KEGG R06859.
- 1,4-dihydroxy-2-naphthoate + Phytyl diphosphate ⇌ diphosphate(3-) + CO(2) + demethylphylloquinone in the intracellular. R06858 (EC 2.5.1.-), encoded by syc0189_d. KEGG R06858.
- 1,4-dihydroxy-2-naphthoate + all-trans-Octaprenyl diphosphate ⇌ diphosphate(3-) + CO(2) + 2-Demethylmenaquinone in the intracellular. all-trans-polyprenyl diphosphate:1,4-dihydroxy-2-naphthoate polyprenyltransferase (EC 2.5.1.74), encoded by syc0189_d. KEGG R05617.
- H(+) + S-adenosyl-L-homocysteine + Menaquinone ⇌ S-adenosyl-L-methionine + 2-Demethylmenaquinone in the intracellular. S-adenosyl-L-methione:demethylmenaquinone methyltransferase (EC 2.1.1.163), encoded by syc0450_d. KEGG R04993.
- S-adenosyl-L-homocysteine + 2-Polyprenyl-3-methyl-6-methoxy-1,4-benzoquinone ⇌ S-adenosyl-L-methionine + 2-Polyprenyl-6-methoxy-1,4-benzoquinone in the intracellular. R08774 (EC 2.1.1.201), encoded by syc0450_d. KEGG R08774.
- H(+) + 2-methoxy-6-(all-trans-octaprenyl)phenol + S-adenosyl-L-homocysteine ⇌ S-adenosyl-L-methionine + 3-(all-trans-octaprenyl)benzene-1,2-diol in the intracellular. S-adenosyl-L-methionine:3-(all-trans-octaprenyl)benzene-1,2-diol 2-O-methyltransferase (EC 2.1.1.222, 2.1.1.64), no gene assigned. KEGG R04988.
- H(+) + diphosphate(3-) + 4-Hydroxy-3-polyprenylbenzoate ⇌ 4-hydroxybenzoate + all-trans-Polyprenyl diphosphate in the intracellular. Polyisopentenylpyrolinate:4-hydroxybenzoate nonaprenyltransferase (EC 2.5.1.-, 2.5.1.39), encoded by syc2131_d. KEGG R05000.
- 4-hydroxybenzoate + all-trans-Octaprenyl diphosphate ⇌ diphosphate(3-) + 4-hydroxy-3-octaprenylbenzoate in the intracellular. all-trans-octaprenyl-diphosphate:4-hydroxybenzoate 3-octaprenyltransferase (EC 2.5.1.-, 2.5.1.39), encoded by syc2131_d. KEGG R05615.
- all-trans-Hexaprenyl diphosphate + 4-hydroxybenzoate ⇌ diphosphate(3-) + 3-hexaprenyl-4-hydroxybenzoate in the intracellular. R05616 (EC 2.5.1.-, 2.5.1.39), no gene assigned. KEGG R05616.
- H(+) + diphosphate(3-) + nonaprenyl-4-hydroxybenzoate ⇌ 4-hydroxybenzoate + Solanesyl diphosphate in the intracellular. solanesyl-diphosphate:4-hydroxybenzoate nonaprenyltransferase (EC 2.5.1.39), no gene assigned. KEGG R07273.
- chorismate(2-) ⇌ isochorismate(2-) in the intracellular. chorismate hydroxymutase (EC 5.4.4.2, 5.4.99.6), encoded by syc1908_d or MetaCyc_GCDQ_1961_MONOMER. KEGG R01717.
- H2O + 1,4-dihydroxy-2-naphthoyl-CoA(4-) ⇌ H(+) + CoA + 1,4-dihydroxy-2-naphthoate in the intracellular. 1,4-dihydroxy-2-naphthoyl-CoA hydrolase (EC 3.1.2.28), encoded by syc2347_c or MetaCyc_GCDQ_2403_MONOMER. KEGG R07262.
- 2-oxoglutarate + L-tyrosine zwitterion ⇌ 3-(4-hydroxyphenyl)pyruvate + L-glutamate in the intracellular. L-tyrosine:2-oxoglutarate aminotransferase (EC 2.6.1.1, 2.6.1.5, 2.6.1.57, 2.6.1.9), encoded by syc1565_c or syc0516_c. KEGG R00734.

Subsystem: Ubiquinone and other terpenoid-quinone biosynthesis